cl2-3c_transposed_filled_constrained (YahyaFarooqi/AntiGEM): Valine, leucine, and isoleucine metabolism
Organism: Bacillus subtilis subsp. subtilis str. 168
15 reactions and 12 genes.
The model file names no subsystems; reactions are grouped by the subsystem or pathway that their identifiers have in BiGG, VMH, KEGG or MetaCyc, so a group may be only a fragment of its pathway.

1. Methylmalonate semialdehyde dehydrogenase (MMSAD1), EC 1.2.1.27
   2-Methyl-3-oxopropanoate + CoA + NAD+ → CO2 + NADH + Propanoyl-CoA  (cytosol)
   Genes: iolA Closed in the default model.

2. Acetolactate synthase (ACLS), EC 2.2.1.6
   H+ + 2 Pyruvate → (S)-2-Acetolactate + CO2  (cytosol)
   Genes: (ilvB and ilvH) or alsS

3. Ketol-acid reductoisomerase (2,3-dihydroxy-3-methylbutanoate) (KARA1), EC 1.1.1.86, 1.1.1.383
   (S)-2-Acetolactate + H+ + NADPH → (R)-2,3-Dihydroxy-3-methylbutanoate + NADP+  (cytosol)
   Genes: ilvC

4. Dihydroxy-acid dehydratase (2,3-dihydroxy-3-methylbutanoate) (DHAD1), EC 4.2.1.9
   (R)-2,3-Dihydroxy-3-methylbutanoate → 3-Methyl-2-oxobutanoate + H2O  (cytosol)
   Genes: ilvD

5. 2-isopropylmalate synthase (IPPS), EC 2.3.3.13
   3-Methyl-2-oxobutanoate + Acetyl-CoA + H2O → 3-Carboxy-3-hydroxy-4-methylpentanoate + CoA + H+  (cytosol)
   Genes: leuA

6. 2-isopropylmalate hydratase (IPPMIb), EC 4.2.1.33
   3-Carboxy-3-hydroxy-4-methylpentanoate → 2-Isopropylmaleate + H2O  (cytosol)
   Genes: leuC and leuD

7. 3-isopropylmalate dehydratase (IPPMIa), EC 4.2.1.33
   2-Isopropylmaleate + H2O → 3-Carboxy-2-hydroxy-4-methylpentanoate  (cytosol)
   Genes: leuC and leuD

8. 3-isopropylmalate dehydrogenase (IPMD), EC 1.1.1.85
   3-Carboxy-2-hydroxy-4-methylpentanoate + NAD+ → 3-Carboxy-4-methyl-2-oxopentanoate + H+ + NADH  (cytosol)
   Genes: leuB

9. 2-Oxo-4-methyl-3-carboxypentanoate decarboxylation (OMCDC), EC 1.1.1.85
   3-Carboxy-4-methyl-2-oxopentanoate + H+ → 4-Methyl-2-oxopentanoate + CO2  (cytosol)

10. Leucine transaminase (LEUTA), EC 2.6.1.42, 2.6.1.6, 2.6.1.67
   4-Methyl-2-oxopentanoate + L-Glutamate → 2-Oxoglutarate + L-Leucine  (cytosol)
   Genes: ilvK or ilvE

11. Valine transaminase (VALTA), EC 2.6.1.42, 2.6.1.6
   3-Methyl-2-oxobutanoate + L-Glutamate → 2-Oxoglutarate + L-Valine  (cytosol)
   Genes: ilvK or ilvE

12. 2-aceto-2-hydroxybutanoate synthase (ACHBS), EC 2.2.1.6
   2-Oxobutanoate + H+ + Pyruvate → (S)-2-Aceto-2-hydroxybutanoate + CO2  (cytosol)
   Genes: alsS or (ilvB and ilvH)

13. Ketol-acid reductoisomerase (2-Acetolactate) (KARA2), EC 1.1.1.86
   (S)-2-Aceto-2-hydroxybutanoate + H+ + NADPH → (R)-2,3-Dihydroxy-3-methylpentanoate + NADP+  (cytosol)
   Genes: ilvC

14. Dihydroxy-acid dehydratase (2,3-dihydroxy-3-methylpentanoate) (DHAD2), EC 4.2.1.9
   (R)-2,3-Dihydroxy-3-methylpentanoate → (S)-3-Methyl-2-oxopentanoate + H2O  (cytosol)
   Genes: ilvD

15. Isoleucine transaminase (ILETA), EC 2.6.1.42
   (S)-3-Methyl-2-oxopentanoate + L-Glutamate → 2-Oxoglutarate + L-Isoleucine  (cytosol)
   Genes: ilvE or ilvK

Genes: ilvD, ilvE, ilvK, leuB, leuA, leuC, leuD, ilvC, iolA, ilvB, ilvH, alsS